iGD1348_working (diCenzo-GC/ViNE_Reconstruction): Lysine biosynthesis
Organism: an organism or community that the file does not name
8 reactions and 7 genes.
The model file names no subsystems; reactions are grouped by the subsystem or pathway that their identifiers have in BiGG, VMH, KEGG or MetaCyc, so a group may be only a fragment of its pathway.

1. Dihydrodipicolinate reductase, EC 1.3.1.26
   NADP + tetrahydrodipicolinate ⇌ NADPH + H+ + Dihydrodipicolinate  (cytosol)
   Genes: smc02837
   Note: PROTEIN_ASSOCIATION:DapB;KEGG_RID:R04199;PROTEIN_CLASS:1.3.1.26;SUPPORT_LEVEL:Experimental;REFERENCES:diCenzo et al 2018a

2. 2 3 4 5-tetrahydropyridine-2-carboxylate N-succinyltransferase, EC 2.3.1.117
   H2O + Succinyl-CoA + tetrahydrodipicolinate ⇌ CoA + N-Succinyl-L-2-amino-6-oxopimelate  (cytosol)
   Genes: smc01732
   Note: PROTEIN_ASSOCIATION:DapD;KEGG_RID:R04365;PROTEIN_CLASS:2.3.1.117;SUPPORT_LEVEL:Experimental;REFERENCES:diCenzo et al 2018a;Tn-seq data (diCenzo et al 2018a) was consistent with dapD encoding the primary enzyme catalyzing this reaction.  However, unlike the othe lysine biosynthetic enzymes, dapD mutations did not appear to be absolutely lethal unless pSymA and pSymB were removed.  Thus there may be an enzyme encoded by one of these replicons able to slightly complement dapD mutations.

3. N-Succinyl-L-2,6-diaminoheptanedioate:2-ocoglytarate, EC 2.6.1.17
   L-Glutamate + N-Succinyl-L-2-amino-6-oxopimelate → 2-Oxoglutarate + N-Succinyl-L-2,6-diaminopimelate  (cytosol)
   Genes: unknown gene
   Note: PROTEIN_ASSOCIATION:Unknown;KEGG_RID:R04475;PROTEIN_CLASS:2.6.1.17;SUPPORT_LEVEL:;REFERENCES:;It was predicted previously (Dunn 2015) that ArgD might perform this function in S. meliloti.  However, our data was inconsistent with this hypothesis (Figure S14), and so the gene encoding the enzyme catalyzing this reaction remains unknown.

4. Succinyl-diaminopimelate desuccinylase, EC 3.5.1.18
   H2O + N-Succinyl-L-2,6-diaminopimelate ⇌ Succinate + LL-2,6-Diaminopimelate  (cytosol)
   Genes: smc01096
   Note: PROTEIN_ASSOCIATION:DapE;KEGG_RID:R02734;PROTEIN_CLASS:3.5.1.18;SUPPORT_LEVEL:Experimental;REFERENCES:diCenzo et al 2018a

5. Diaminopimelate epimerase, EC 5.1.1.7
   LL-2,6-Diaminopimelate ⇌ meso-2,6-Diaminopimelate  (cytosol)
   Genes: smc03856
   Note: PROTEIN_ASSOCIATION:DapF;KEGG_RID:R02735;PROTEIN_CLASS:5.1.1.7;SUPPORT_LEVEL:Experimental;REFERENCES:diCenzo et al 2018a

6. Diaminopimelate decarboxylase (DAP decarboxylate), EC 4.1.1.20
   H+ + meso-2,6-Diaminopimelate → CO2 + L-Lysine  (cytosol)
   Genes: smc00723
   Note: PROTEIN_ASSOCIATION:LysA;KEGG_RID:R00451;PROTEIN_CLASS:4.1.1.20;SUPPORT_LEVEL:Experimental;REFERENCES:diCenzo et al 2018a

7. UDP-N-acetylmuramoylalanyl-D-glutamate--2 6-diaminopimelate ligase, EC 6.3.2.13
   ATP + meso-2,6-Diaminopimelate + UDP-N-acetylmuramoyl-L-alanyl-D-glutamate → ADP + Phosphate + H+ + UDP-N-acetylmuramoyl-L-alanyl-D-gamma-glutamyl-meso-2-6-diaminopimelate  (cytosol)
   Genes: smc01861
   Note: PROTEIN_ASSOCIATION:MurE;KEGG_RID:R02788;PROTEIN_CLASS:6.3.2.13;SUPPORT_LEVEL:Experimental but incomplete;REFERENCES:diCenzo et al 2018a;Tn-seq data (diCenzo et al 2018a) was consistent with MurE having the annotated function.  However, it appeared as though mutations of murE were not absolutely lethal, suggesting there may be a low rate of bypass of this enzyme possibly as a non-specific activity of another protein.

8. UDP-N-acetylmuramoylalanyl-D-glutamyl-2 6-diaminopimelate--D-alanyl-D-alanine ligase, EC 6.3.2.10, 6.3.2.15
   ATP + Ala-Ala + UDP-N-acetylmuramoyl-L-alanyl-D-gamma-glutamyl-meso-2-6-diaminopimelate → ADP + Phosphate + H+ + UDP-N-acetylmuramoyl-L-alanyl-D-glutamyl-6-carboxy-L-lysyl-D-alanyl- D-alanine  (cytosol)
   Genes: smc01862
   Note: PROTEIN_ASSOCIATION:MurF;KEGG_RID:R04617;PROTEIN_CLASS:6.3.2.10;SUPPORT_LEVEL:Experimental;REFERENCES:diCenzo et al 2018a